Glycolysis/gluconeogenesis in Bacillus subtilis subsp spizizenii DV1 B 1
Subsystem of AGORA2 Bacillus subtilis subsp spizizenii DV1 B 1, a genome-scale metabolic model of Bacillus subtilis subsp spizizenii DV1 B 1, version 2.01. It holds 31 reactions and 39 genes.

1. 6-phospho-beta-glucosidase, EC 3.2.1.86
   H2O + Salicin 6-phosphate → 2-(Hydroxymethyl)phenol + D-Glucose 6-phosphate  (cytosol)
   Genes: GYQ_RS0102160 or GYQ_RS0119715 or GYQ_RS0120420 or GYQ_RS0119980 or GYQ_RS0120090

2. alpha-D-Glucose 6-phosphate ketol-isomerase, EC 5.3.1.9
   D-Glucose 6-phosphate ⇌ beta-D-glucose 6-phosphate  (cytosol)
   Genes: GYQ_RS0115895

3. beta-D-Glucose 6-phosphate ketol-isomerase, EC 5.3.1.9
   beta-D-glucose 6-phosphate ⇌ D-Fructose 6-phosphate  (cytosol)
   Genes: GYQ_RS0115895

4. Phosphofructokinase, EC 2.7.1.11
   ATP + D-Fructose 6-phosphate → ADP + D-Fructose 1,6-bisphosphate + H+  (cytosol)
   Genes: 1051503.3.2901_22.peg

5. Fructose-Bisphosphate Aldolase, EC 4.1.2.13
   D-Fructose 1,6-bisphosphate ⇌ Dihydroxyacetone phosphate + Glyceraldehyde 3-phosphate  (cytosol)
   Genes: 1051503.3.3751_5.peg

6. Triose-Phosphate Isomerase, EC 5.3.1.1
   Dihydroxyacetone phosphate ⇌ Glyceraldehyde 3-phosphate  (cytosol)
   Genes: 1051503.3.3411_45.peg

7. Glyceraldehyde-3-Phosphate Dehydrogenase, EC 1.2.1.12, 1.2.1.59
   Glyceraldehyde 3-phosphate + NAD+ + phosphate ⇌ 3-Phospho-D-glyceroyl phosphate + H+ + NADH  (cytosol)

8. Acylphosphatase, EC 3.6.1.7
   3-Phospho-D-glyceroyl phosphate + H2O → 3-Phospho-D-glycerate + H+ + phosphate  (cytosol)
   Genes: GYQ_RS0104150

9. Phosphoglycerate Kinase, EC 2.7.2.3
   3-Phospho-D-glycerate + ATP ⇌ 3-Phospho-D-glyceroyl phosphate + ADP  (cytosol)
   Genes: 1051503.3.3412_30.peg

10. D-Glyceraldehyde-3-phosphate:NADP+ oxidoreductase(phosphorylating), EC 1.2.1.13, 1.2.1.59
   Glyceraldehyde 3-phosphate + NADP+ + phosphate ⇌ 3-Phospho-D-glyceroyl phosphate + H+ + NADPH  (cytosol)
   Genes: 1051503.3.2886_15.peg or 1051503.3.3085_12.peg

11. Phosphoglycerate Mutase, EC 5.4.2.1, 5.4.2.11, 5.4.2.12
   D-Glycerate 2-phosphate ⇌ 3-Phospho-D-glycerate  (cytosol)
   Genes: 1051503.3.3410_34.peg

12. Fructose-Bisphosphatase, EC 3.1.3.11
   D-Fructose 1,6-bisphosphate + H2O → D-Fructose 6-phosphate + phosphate  (cytosol)
   Genes: 1051503.3.3748_10.peg or 1051503.3.4081_9.peg

13. Glucose-6-Phosphate Isomerase, EC 5.3.1.9
   D-Glucose 6-phosphate ⇌ D-Fructose 6-phosphate  (cytosol)
   Genes: 1051503.3.3121_27.peg

14. Phosphoglucomutase, EC 5.4.2.2, 5.4.2.5, 5.4.2.8
   D-Glucose 1-phosphate ⇌ D-Glucose 6-phosphate  (cytosol)
   Genes: GYQ_RS0105225

15. Salicin 6 phosphate glucohydrolase, EC 3.2.1.86
   H2O + Salicin 6-phosphate → 2-(Hydroxymethyl)phenol + beta-D-glucose 6-phosphate  (cytosol)
   Genes: GYQ_RS0120420 or GYQ_RS0119980 or GYQ_RS0120090 or GYQ_RS0102160 or GYQ_RS0119715

16. Arbutin 6-phosphate glucohydrolase, EC 3.2.1.86
   Arbutin 6-phosphate + H2O → D-Glucose 6-phosphate + Hydroquinone  (cytosol)
   Genes: GYQ_RS0102160 or GYQ_RS0119715 or GYQ_RS0120090 or GYQ_RS0119980 or GYQ_RS0120420

17. Arbutin 6-phosphate glucohydrolase, EC 3.2.1.86
   Arbutin 6-phosphate + H2O → beta-D-glucose 6-phosphate + Hydroquinone  (cytosol)
   Genes: GYQ_RS0119715 or GYQ_RS0102160 or GYQ_RS0120420 or GYQ_RS0120090 or GYQ_RS0119980

18. alcohol dehydrogenase (ethanol), EC 1.1.1.1, 1.1.1.71
   Ethanol + NAD+ ⇌ Acetaldehyde + H+ + NADH  (cytosol)
   Genes: GYQ_RS0119635 or GYQ_RS0116860 or GYQ_RS0113645

19. Aldehyde Dehydrogenase (Acetaldehyde, NAD), EC 1.2.1.3, 1.2.1.5
   Acetaldehyde + H2O + NAD+ → Acetate + 2 H+ + NADH  (cytosol)
   Genes: GYQ_RS0119605 or GYQ_RS0119560 or GYQ_RS0104010 or GYQ_RS0119305 or GYQ_RS0119855 or GYQ_RS0110465

20. Acetyl Coenzyme A Synthetase, EC 6.2.1.1
   Acetate + ATP + CoA → Acetyl-CoA + AMP + Diphosphate  (cytosol)
   Genes: GYQ_RS0114940

21. pyruvate dehydrogenase (dihydrolipoamide) reversible, EC 2.3.1.12
   S-Acetyldihydrolipoamide + CoA ⇌ Acetyl-CoA + dihydrolipoamide  (cytosol)
   Genes: GYQ_RS0108175 or GYQ_RS0104345

22. pyruvate dehydrogenase (dihydrolipoamide dehydrogenase), EC 1.8.1.4
   dihydrolipoamide + NAD+ → H+ + lipoamide + NADH  (cytosol)
   Genes: GYQ_RS1000000123635 or GYQ_RS0108180 or GYQ_RS0104350

23. aldehyde dehydrogenase D glyceraldehyde NAD
   D-Glyceraldehyde + H2O + NAD+ → D-glycerate + 2 H+ + NADH  (cytosol)
   Genes: GYQ_RS0110465 or GYQ_RS0119855 or GYQ_RS0119605 or GYQ_RS0119305 or GYQ_RS0104010 or GYQ_RS0119560

24. 6-phospho-beta-glucosidase, EC 3.2.1.86
   6-Phospho-beta-D-glucosyl-(1,4)-D-glucose + H2O → D-Glucose 6-phosphate + D-glucose  (cytosol)
   Genes: GYQ_RS0120420 or GYQ_RS0120090 or GYQ_RS0119980 or GYQ_RS0102160 or GYQ_RS0119715

25. Hexokinase (D-Glucose:ATP), EC 2.7.1.1, 2.7.1.2
   ATP + D-glucose → ADP + D-Glucose 6-phosphate + H+  (cytosol)
   Genes: GYQ_RS0112465

26. Enolase, EC 4.2.1.11
   D-Glycerate 2-phosphate ⇌ H2O + Phosphoenolpyruvate  (cytosol)
   Genes: 1051503.3.3409_3.peg

27. Pyruvate Kinase, EC 2.7.1.40
   ADP + H+ + Phosphoenolpyruvate → ATP + Pyruvate  (cytosol)
   Genes: 1051503.3.2900_36.peg

28. L-Lactate Dehydrogenase, EC 1.1.1.27
   L-lactate + NAD+ ⇌ H+ + NADH + Pyruvate  (cytosol)
   Genes: GYQ_RS0101960

29. fructose-1-phosphate kinase, EC 2.7.1.56
   ATP + D-Fructose 1-phosphate → ADP + D-Fructose 1,6-bisphosphate + H+  (cytosol)
   Genes: unknown gene and GYQ_RS0108055

30. ATPD-glucose 6-phosphotransferase, EC 2.7.1.1
   ATP + beta D-glucose → ADP + beta-D-glucose 6-phosphate + H+  (cytosol)
   Genes: GYQ_RS0112465

31. Phosphofructokinase, EC 2.7.1.11
   ATP + D-Tagatose 6-phosphate → ADP + H+ + D-Tagatose 1,6-biphosphate  (cytosol)
   Genes: (unknown gene and GYQ_RS0108055) or GYQ_RS0114740